Sphingolipid metabolism in Streptococcus parasanguinis FW213
Subsystem of AGORA2 Streptococcus parasanguinis FW213, a genome-scale metabolic model of Streptococcus parasanguinis FW213, version 2.01. It holds 5 reactions and 6 genes.

1. N-Acetyl-D-galactosaminyl-(N-acetylneuraminyl)-D-galactosyl-D-glucosylceramide Hydrolase (AGAGGCERH)
   N-Acetyl-D-galactosaminyl-1,4-beta-N-acetylneuraminyl-2,3-alpha-D- galactosyl-1,4-beta-D-glucosylceramide + H2O ⇌ N-acetylneuraminate + GA2  (cytosol)
   Genes: SPAF_RS02015

2. (N-Acetylneuraminyl)-D-galactosyl-D-glucosylceramide hydrolase (DGALGCH)
   beta-D-Galactosyl-1,4-beta-D-glucosylceramide + N-acetylneuraminate ⇌ alpha-N-acetylneuraminosyl-(2->3)-beta-D-galactosyl-(1->4)-beta-D-glucosylceramide(1-) + H2O  (cytosol)
   Genes: SPAF_RS02015

3. beta-D-Galactosyl-1,4-beta-D-glucosylceramide galactohydrolase (BGBGCGH)
   beta-D-Galactosyl-1,4-beta-D-glucosylceramide + H2O ⇌ D-Galactose + D-glucosyl-N-acylsphingosine  (cytosol)
   Genes: SPAF_RS00335 or SPAF_RS08720 or WP_014714034.1 or SPAF_RS09745 or WP_014712627.1

4. beta-D-Galactosyl-1,4-beta-D-glucosylceramide galactohydrolase (BGSLGCGH)
   beta-D-Galactosyl-1,4-beta-D-glucosylceramide + H2O ⇌ beta D-Galactose + D-glucosyl-N-acylsphingosine  (cytosol)
   Genes: WP_014712627.1 or SPAF_RS09745 or WP_014714034.1 or SPAF_RS08720 or SPAF_RS00335

5. Sialidase, Cytosol (Neu2) (NEU21)
   N-acetylneuraminosyl-D-galactosyl-N-acetyl-D-galactosaminyl-(N-acetylneuraminosyl)-D-galactosyl-D-glucosylceramide dianion + H2O → N-acetylneuraminate + ganglioside GM1  (cytosol)
   Genes: SPAF_RS02015

Genes: SPAF_RS02015, SPAF_RS00335, SPAF_RS08720, WP_014714034.1, SPAF_RS09745, WP_014712627.1